bin28.mdl (vicru93/Community-scale-metabolic-modelling-in-AD): Valine, leucine and isoleucine degradation
Organism: an organism or community that the file does not name
17 reactions and 11 genes.
The model file names no subsystems; reactions are grouped by the subsystem or pathway that their identifiers have in BiGG, VMH, KEGG or MetaCyc, so a group may be only a fragment of its pathway.

1. Propanoyl-CoA:carbon-dioxide ligase (ADP-forming), EC 6.4.1.3
   ATP + Propionyl-CoA + H2CO3 => ADP + Phosphate + H+ + D-methylmalonyl-CoA  (cytosol)
   Genes: bin28.fa_assembly.RAST.CDS.3652

2. (2S,3S)-3-hydroxy-2-methylbutanoyl-CoA:NAD+ oxidoreductase, EC 1.1.1.35, 1.1.1.178
   NAD + 2-methyl-3-hydroxy-butyryl-CoA <=> NADH + H+ + 2-Methylacetoacetyl-CoA  (cytosol)
   Genes: bin28.fa_assembly.RAST.CDS.1632_mRNA and bin28.fa_assembly.RAST.CDS.1632

3. acetyl-CoA:propanoyl-CoA 2-C-acetyltransferase, EC 2.3.1.16, 2.3.1.9
   Acetyl-CoA + Propionyl-CoA <=> CoA + 2-Methylacetoacetyl-CoA  (cytosol)
   Genes: bin28.fa_assembly.RAST.CDS.651

4. L-Isoleucine:2-oxoglutarate aminotransferase, EC 2.6.1.42
   2-Oxoglutarate + L-Isoleucine <=> L-Glutamate + 3MOP  (cytosol)
   Genes: bin28.fa_assembly.RAST.CDS.2208_mRNA and bin28.fa_assembly.RAST.CDS.2208

5. L-Valine:2-oxoglutarate aminotransferase, EC 2.6.1.6, 2.6.1.42
   2-Oxoglutarate + L-Valine <=> L-Glutamate + 3-Methyl-2-oxobutanoate  (cytosol)
   Genes: bin28.fa_assembly.RAST.CDS.2208_mRNA and bin28.fa_assembly.RAST.CDS.2208

6. L-Leucine:2-oxoglutarate aminotransferase, EC 2.6.1.6, 2.6.1.42, 2.6.1.67
   2-Oxoglutarate + L-Leucine <=> L-Glutamate + 4MOP  (cytosol)
   Genes: bin28.fa_assembly.RAST.CDS.2208_mRNA and bin28.fa_assembly.RAST.CDS.2208

7. rxn07432, EC 1.2.4.4
   TPP + H+ + 4MOP => CO2 + 3-Methyl-1-hydroxybutyl-TPP  (cytosol)
   Genes: bin28.fa_assembly.RAST.CDS.3589

8. rxn07433, EC 1.2.4.4
   Lipoamide + 3-Methyl-1-hydroxybutyl-TPP <=> TPP + S-(3-Methylbutanoyl)-dihydrolipoamide-E  (cytosol)
   Genes: bin28.fa_assembly.RAST.CDS.3589

9. rxn07431, EC 1.2.4.4
   Lipoamide + 2-Methyl-1-hydroxypropyl-TPP <=> TPP + S-(2-Methylpropionyl)-dihydrolipoamide  (cytosol)
   Genes: bin28.fa_assembly.RAST.CDS.3589

10. rxn07434, EC 1.2.4.4
   TPP + H+ + 3MOP => CO2 + 2-Methyl-1-hydroxybutyl-TPP  (cytosol)
   Genes: bin28.fa_assembly.RAST.CDS.3589

11. rxn07435, EC 1.2.4.4
   Lipoamide + 2-Methyl-1-hydroxybutyl-TPP <=> TPP + S-(2-Methylbutanoyl)-dihydrolipoamide-E  (cytosol)
   Genes: bin28.fa_assembly.RAST.CDS.3589

12. rxn07430, EC 1.2.4.4
   TPP + H+ + 3-Methyl-2-oxobutanoate => CO2 + 2-Methyl-1-hydroxypropyl-TPP  (cytosol)
   Genes: bin28.fa_assembly.RAST.CDS.3589

13. (S)-3-Hydroxyisobutyryl-CoA hydro-lyase, EC 4.2.1.17
   H2O + Methacrylyl-CoA <=> (S)-3-Hydroxyisobutyryl-CoA  (cytosol)
   Genes: bin28.fa_assembly.RAST.CDS.3385_mRNA and bin28.fa_assembly.RAST.CDS.3385

14. (2S,3S)-3-Hydroxy-2-methylbutanoyl-CoA hydro-liase, EC 4.2.1.17
   2-methyl-3-hydroxy-butyryl-CoA <=> H2O + Tiglyl-CoA  (cytosol)
   Genes: bin28.fa_assembly.RAST.CDS.3385_mRNA and bin28.fa_assembly.RAST.CDS.3385

15. Branched-chain acyl-CoA dehydrogenase, EC 1.3.99.12
   FADH2 + Tiglyl-CoA => 2-Methylbutyryl-CoA + FAD + H+  (cytosol)

16. (R)-Methylmalonyl-CoA CoA-carbonylmutase, EC 5.4.99.2
   Succinyl-CoA => L-methylmalonyl-CoA  (cytosol)
   Genes: bin28.fa_assembly.RAST.CDS.1274 and bin28.fa_assembly.RAST.CDS.1274_mRNA

17. Methylmalonyl-CoA epimerase, EC 5.1.99.1
   L-methylmalonyl-CoA => D-methylmalonyl-CoA  (cytosol)

Genes: bin28.fa_assembly.RAST.CDS.3589, bin28.fa_assembly.RAST.CDS.3652, bin28.fa_assembly.RAST.CDS.1632_mRNA, bin28.fa_assembly.RAST.CDS.1632, bin28.fa_assembly.RAST.CDS.2208_mRNA, bin28.fa_assembly.RAST.CDS.2208, bin28.fa_assembly.RAST.CDS.3385_mRNA, bin28.fa_assembly.RAST.CDS.3385, bin28.fa_assembly.RAST.CDS.1274, bin28.fa_assembly.RAST.CDS.1274_mRNA, bin28.fa_assembly.RAST.CDS.651